A KEGG organism pathway
Organism: Sphingorhabdus lutea (Prokaryotes > Bacteria > Alphaproteobacteria > Sphingorhabdus)
Genes are placed on KEGG's reference pathway by orthology. The organism may not use every step.

Reaction sequence 1:
Step 1: ADP => dADP. dADP + Thioredoxin disulfide + H2O <=> Thioredoxin + ADP (R02017, EC 1.17.4.1). Catalysed by ribonucleoside-diphosphate reductase alpha chain: LPB140_11925; ribonucleoside-diphosphate reductase beta chain: LPB140_11920.
Step 2: dADP <=> dATP. ATP + dADP <=> ADP + dATP (R01137, EC 2.7.4.6). Catalysed by nucleoside-diphosphate kinase: LPB140_08665.
Step 3: New starting compound: GDP => dGDP. dGDP + Thioredoxin disulfide + H2O <=> GDP + Thioredoxin (R02019, EC 1.17.4.1). Catalysed by ribonucleoside-diphosphate reductase alpha chain: LPB140_11925; ribonucleoside-diphosphate reductase beta chain: LPB140_11920.
Step 4: dGDP <=> dGTP. ATP + dGDP <=> ADP + dGTP (R01857, EC 2.7.4.6). Catalysed by nucleoside-diphosphate kinase: LPB140_08665.
Step 5: New starting compound: CDP => dCDP. dCDP + Thioredoxin disulfide + H2O <=> Thioredoxin + CDP (R02024, EC 1.17.4.1). Catalysed by ribonucleoside-diphosphate reductase alpha chain: LPB140_11925; ribonucleoside-diphosphate reductase beta chain: LPB140_11920.
Step 6: dCDP <=> dCTP. ATP + dCDP <=> ADP + dCTP (R02326, EC 2.7.4.6). Catalysed by nucleoside-diphosphate kinase: LPB140_08665.
Step 7: New starting compound: UDP <=> dUDP. dUDP + Thioredoxin disulfide + H2O <=> Thioredoxin + UDP (R02018, EC 1.17.4.1). Catalysed by ribonucleoside-diphosphate reductase alpha chain: LPB140_11925; ribonucleoside-diphosphate reductase beta chain: LPB140_11920.
Step 8: dUDP <=> dUTP. ATP + dUDP <=> ADP + dUTP (R02331, EC 2.7.4.6). Catalysed by nucleoside-diphosphate kinase: LPB140_08665.

Reaction sequence 2:
Step 1: UDP <=> dUDP. Reaction R02018 (LPB140_11925, LPB140_11920), as in step 7 of reaction sequence 1.
Step 2: dUDP <=> dUTP. Reaction R02331 (LPB140_08665), as in step 8 of reaction sequence 1.
Step 3: dUTP => dUMP. dUTP + H2O <=> dUMP + Diphosphate (R02100, EC 3.6.1.23). Catalysed by dUTP diphosphatase: LPB140_05715.
Step 4: dUMP => dTMP. dUMP + 5,10-Methylenetetrahydrofolate <=> Dihydrofolate + dTMP (R02101, EC 2.1.1.45). Catalysed by thymidylate synthase: LPB140_06975.
Step 5: dTMP => dTDP. ATP + dTMP <=> ADP + dTDP (R02094, EC 2.7.4.9). Catalysed by dTMP kinase: LPB140_07745.
Step 6: dTDP <=> dTTP. ATP + dTDP <=> ADP + dTTP (R02093, EC 2.7.4.6). Catalysed by nucleoside-diphosphate kinase: LPB140_08665.

Reaction sequence 3:
Step 1: IMP => Xanthosine 5'-phosphate. IMP + NAD+ + H2O <=> Xanthosine 5'-phosphate + NADH + H+ (R01130, EC 1.1.1.205). Catalysed by IMP dehydrogenase: LPB140_08470.
Step 2: Xanthosine 5'-phosphate => GMP. ATP + Xanthosine 5'-phosphate + Ammonia <=> AMP + Diphosphate + GMP (R01230, EC 6.3.5.2). Catalysed by GMP synthase (glutamine-hydrolysing): LPB140_02425. Alternatively: ATP + Xanthosine 5'-phosphate + L-Glutamine + H2O <=> AMP + Diphosphate + GMP + L-Glutamate (R01231, EC 6.3.5.2). Catalysed by GMP synthase (glutamine-hydrolysing): LPB140_02425.
Step 3: GMP <=> GDP. ATP + GMP <=> ADP + GDP (R00332, EC 2.7.4.8). Catalysed by guanylate kinase: LPB140_05165.
Step 4: GDP <=> GTP. ATP + GDP <=> ADP + GTP (R00330, EC 2.7.4.6). Catalysed by nucleoside-diphosphate kinase: LPB140_08665.

Reaction sequence 4:
Step 1: UMP <=> UDP. ATP + UMP <=> ADP + UDP (R00158, EC 2.7.4.22). Catalysed by uridylate kinase: LPB140_09220.
Step 2: UDP <=> UTP. ATP + UDP <=> ADP + UTP (R00156, EC 2.7.4.6). Catalysed by nucleoside-diphosphate kinase: LPB140_08665.
Step 3: UTP => CTP. ATP + UTP + Ammonia <=> ADP + Orthophosphate + CTP (R00571, EC 6.3.4.2). Catalysed by CTP synthase: LPB140_07270. Alternatively: ATP + UTP + L-Glutamine + H2O <=> ADP + Orthophosphate + CTP + L-Glutamate (R00573, EC 6.3.4.2). Catalysed by CTP synthase: LPB140_07270.
Step 4: CTP <=> CDP. ATP + CDP <=> ADP + CTP (R00570, EC 2.7.4.6). Catalysed by nucleoside-diphosphate kinase: LPB140_08665.

Reaction sequence 5:
Step 1: IMP => N6-(1,2-Dicarboxyethyl)-AMP. GTP + IMP + L-Aspartate <=> GDP + Orthophosphate + N6-(1,2-Dicarboxyethyl)-AMP (R01135, EC 6.3.4.4). Catalysed by adenylosuccinate synthase: LPB140_11350.
Step 2: N6-(1,2-Dicarboxyethyl)-AMP => AMP. N6-(1,2-Dicarboxyethyl)-AMP <=> Fumarate + AMP (R01083, EC 4.3.2.2). Catalysed by adenylosuccinate lyase: LPB140_06775.
Step 3: AMP <=> ADP. ATP + AMP <=> 2 ADP (R00127, EC 2.7.4.3). Catalysed by adenylate kinase: LPB140_11540.
Step 4: ADP <=> ATP. ATP + NDP <=> ADP + Nucleoside triphosphate (R00331, EC 2.7.4.6). Catalysed by nucleoside-diphosphate kinase: LPB140_08665.

Reaction sequence 6 (genes listed for only part of it):
Step 1: AMP => IMP. Reaction R00181. No gene is listed for this step.
Step 2: IMP => Inosine. IMP + H2O <=> Inosine + Orthophosphate (R01126, EC 3.1.3.5). Catalysed by 5'/3'-nucleotidase: LPB140_05550.
Step 3: From the substrate of step 1: AMP => Adenosine. AMP + H2O <=> Adenosine + Orthophosphate (R00183, EC 3.1.3.5). Catalysed by 5'/3'-nucleotidase: LPB140_05550.
Step 4: Adenosine => Inosine. Adenosine + H2O <=> Inosine + Ammonia (R01560, EC 3.5.4.4). Catalysed by purine-nucleoside/S-methyl-5'-thioadenosine phosphorylase / adenosine deaminase: LPB140_05320.
Step 5: Inosine <=> Hypoxanthine. Inosine + Orthophosphate <=> Hypoxanthine + alpha-D-Ribose 1-phosphate (R01863, EC 2.4.2.1). Catalysed by purine-nucleoside/S-methyl-5'-thioadenosine phosphorylase / adenosine deaminase: LPB140_05320.
Step 6: Hypoxanthine => Xanthine. Reaction R01768 or R01769. No gene is listed for this step.
Step 7: Xanthine => Urate. Reaction R02103 or R02107. No gene is listed for this step.

Reaction sequence 7 (genes listed for only part of it):
Step 1: GMP => Guanosine. GMP + H2O <=> Guanosine + Orthophosphate (R01227, EC 3.1.3.5). Catalysed by 5'/3'-nucleotidase: LPB140_05550.
Step 2: Guanosine <=> Guanine. Guanosine + Orthophosphate <=> Guanine + alpha-D-Ribose 1-phosphate (R02147, EC 2.4.2.1). Catalysed by purine-nucleoside/S-methyl-5'-thioadenosine phosphorylase / adenosine deaminase: LPB140_05320.
Step 3: Guanine => Xanthine. Reaction R01676. No gene is listed for this step.
Step 4: Xanthine => Urate. Reaction R02103 or R02107. No gene is listed for this step.

Further reactions:
* AMP => Adenine. AMP + H2O <=> Adenine + D-Ribose 5-phosphate (R00182, EC 3.2.2.4). Catalysed by AMP nucleosidase: LPB140_08190.
* Adenine <=> AMP. AMP + Diphosphate <=> Adenine + 5-Phospho-alpha-D-ribose 1-diphosphate (R00190, EC 2.4.2.7). Catalysed by adenine phosphoribosyltransferase: LPB140_11000.
* dGTP => Deoxyguanosine. dGTP + H2O <=> Deoxyguanosine + Triphosphate (R01856, EC 3.1.5.1). Catalysed by dGTPase: LPB140_09375.
* dGMP => Deoxyguanosine. dGMP + H2O <=> Deoxyguanosine + Orthophosphate (R01968, EC 3.1.3.5). Catalysed by 5'/3'-nucleotidase: LPB140_05550.
* dGMP <=> dGDP. ATP + dGMP <=> ADP + dGDP (R02090, EC 2.7.4.8). Catalysed by guanylate kinase: LPB140_05165.
* UMP => Uridine. UMP + H2O <=> Uridine + Orthophosphate (R00963, EC 3.1.3.5). Catalysed by 5'/3'-nucleotidase: LPB140_05550.
* CMP => Cytidine. CMP + H2O <=> Cytidine + Orthophosphate (R00511, EC 3.1.3.5). Catalysed by 5'/3'-nucleotidase: LPB140_05550.
* CMP <=> CDP. ATP + CMP <=> ADP + CDP (R00512, EC 2.7.4.25). Catalysed by CMP/dCMP kinase: LPB140_02770.
* Cytidine => Uridine. Cytidine + H2O <=> Uridine + Ammonia (R01878, EC 3.5.4.5). Catalysed by cytidine deaminase: LPB140_05590.
* dUMP => dUDP. ATP + dUMP <=> ADP + dUDP (R02098, EC 2.7.4.9). Catalysed by dTMP kinase: LPB140_07745.
* dUMP => Deoxyuridine. dUMP + H2O <=> Deoxyuridine + Orthophosphate (R02102, EC 3.1.3.5). Catalysed by 5'/3'-nucleotidase: LPB140_05550.
* Deoxyuridine => dUMP. ATP + Deoxyuridine <=> ADP + dUMP (R02099, EC 2.7.1.21). Catalysed by thymidine kinase: LPB140_09015.
* dCMP => Deoxycytidine. dCMP + H2O <=> Deoxycytidine + Orthophosphate (R01664, EC 3.1.3.5). Catalysed by 5'/3'-nucleotidase: LPB140_05550.
* dCMP <=> dCDP. ATP + dCMP <=> ADP + dCDP (R01665, EC 2.7.4.25). Catalysed by CMP/dCMP kinase: LPB140_02770.
* Deoxycytidine => Deoxyuridine. Deoxycytidine + H2O <=> Deoxyuridine + Ammonia (R02485, EC 3.5.4.5). Catalysed by cytidine deaminase: LPB140_05590.
* dCTP => dUTP. dCTP + H2O <=> dUTP + Ammonia (R02325, EC 3.5.4.13). Catalysed by dCTP deaminase: LPB140_05585.
* dTMP => Thymidine. dTMP + H2O <=> Thymidine + Orthophosphate (R01569, EC 3.1.3.5). Catalysed by 5'/3'-nucleotidase: LPB140_05550.
* Thymidine => dTMP. ATP + Thymidine <=> ADP + dTMP (R01567, EC 2.7.1.21). Catalysed by thymidine kinase: LPB140_09015.
* dTTP => dTMP. dTTP + H2O <=> dTMP + Diphosphate (R11323, EC 3.6.1.9, 3.6.1.-). Catalysed by nucleoside triphosphate diphosphatase: LPB140_07765; nucleoside triphosphate pyrophosphatase: LPB140_01690, LPB140_10605.
* Adenosine <=> Adenine. Adenosine + Orthophosphate <=> Adenine + alpha-D-Ribose 1-phosphate (R01561, EC 2.4.2.1). Catalysed by purine-nucleoside/S-methyl-5'-thioadenosine phosphorylase / adenosine deaminase: LPB140_05320.
* Xanthosine 5'-phosphate => Xanthosine. Xanthosine 5'-phosphate + H2O <=> Xanthosine + Orthophosphate (R02719, EC 3.1.3.5). Catalysed by 5'/3'-nucleotidase: LPB140_05550.
* ATP => AMP. ATP + H2O <=> AMP + Diphosphate (R00087, EC 3.6.1.9). Catalysed by nucleoside triphosphate diphosphatase: LPB140_07765.
* GTP => GMP. GTP + H2O <=> GMP + Diphosphate (R00426, EC 3.6.1.9). Catalysed by nucleoside triphosphate diphosphatase: LPB140_07765.
* UTP => UMP. UTP + H2O <=> UMP + Diphosphate (R00662, EC 3.6.1.9, 3.6.1.-). Catalysed by nucleoside triphosphate diphosphatase: LPB140_07765; nucleoside triphosphate pyrophosphatase: LPB140_01690, LPB140_10605.
* CTP => CMP. CTP + H2O <=> CMP + Diphosphate (R00515, EC 3.6.1.9, 3.6.1.-). Catalysed by nucleoside triphosphate diphosphatase: LPB140_07765; nucleoside triphosphate pyrophosphatase: LPB140_01690, LPB140_10605.
* XTP => Xanthosine 5'-phosphate. XTP + H2O <=> Xanthosine 5'-phosphate + Diphosphate (R02720, EC 3.6.1.66). Catalysed by XTP/dITP diphosphohydrolase: LPB140_06320.
* dIDP <=> dITP. ATP + dIDP <=> ADP + dITP (R03530, EC 2.7.4.6). Catalysed by nucleoside-diphosphate kinase: LPB140_08665.
* dITP => 2'-Deoxyinosine 5'-phosphate. dITP + H2O <=> 2'-Deoxyinosine 5'-phosphate + Diphosphate (R03531, EC 3.6.1.66). Catalysed by XTP/dITP diphosphohydrolase: LPB140_06320.
* 2'-Deoxyinosine 5'-phosphate => Deoxyinosine. 2'-Deoxyinosine 5'-phosphate + H2O <=> Deoxyinosine + Orthophosphate (R12958, EC 3.1.3.5). Catalysed by 5'/3'-nucleotidase: LPB140_05550.
* IDP <=> ITP. ATP + IDP <=> ADP + ITP (R00722, EC 2.7.4.6). Catalysed by nucleoside-diphosphate kinase: LPB140_08665.
* dAMP <=> dADP. ATP + dAMP <=> ADP + dADP (R01547, EC 2.7.4.3). Catalysed by adenylate kinase: LPB140_11540.
* dAMP => Deoxyadenosine. dAMP + H2O <=> Deoxyadenosine + Orthophosphate (R02088, EC 3.1.3.5). Catalysed by 5'/3'-nucleotidase: LPB140_05550.

This pathway is Nucleotide metabolism - Sphingorhabdus lutea.
KEGG pathway sphl01232
Class: Pathway map

Modules complete in this genome:
* Adenine ribonucleotide biosynthesis, IMP => ADP,ATP (M00049)
* Guanine ribonucleotide biosynthesis, IMP => GDP,GTP (M00050)
* Pyrimidine ribonucleotide biosynthesis, UMP => UDP/UTP,CDP/CTP (M00052)
* Deoxyribonucleotide biosynthesis, ADP/GDP/CDP/UDP => dATP/dGTP/dCTP/dUTP (M00053)
* Pyrimidine deoxyribonucleotide biosynthesis, UDP => dTTP (M00938)
